Cardiolipin Biosynthesis CL(a-13:0/17:0/a-17:0/i-18:0) (SMP0302335)

Organism: Mus musculus
Category: Metabolite Pathway / Metabolic

Summary:
Cardiolipin (CL) is an important component of the inner mitochondrial membrane where it constitutes about 20% of the total lipid composition. It is essential for the optimal function of numerous enzymes that are involved in mitochondrial energy metabolism (Wikipedia). Cardiolipin biosynthesis occurs mainly in the mitochondria, but there also exists an alternative synthesis route for CDP-diacylglycerol that takes place in the endoplasmic reticulum. This second route may supplement this pathway. All membrane-localized enzymes are coloured dark green in the image. First, dihydroxyacetone phosphate (or glycerone phosphate) from glycolysis is used by the cytosolic enzyme glycerol-3-phosphate dehydrogenase [NAD(+)] to synthesize sn-glycerol 3-phosphate. Second, the mitochondrial outer membrane enzyme glycerol-3-phosphate acyltransferase esterifies an acyl-group to the sn-1 position of sn-glycerol 3-phosphate to form 1-acyl-sn-glycerol 3-phosphate (lysophosphatidic acid or LPA). Third, the enzyme 1-acyl-sn-glycerol-3-phosphate acyltransferase converts LPA into phosphatidic acid (PA or 1,2-diacyl-sn-glycerol 3-phosphate) by esterifying an acyl-group to the sn-2 position of the glycerol backbone. PA is then transferred to the inner mitochondrial membrane to continue cardiolipin synthesis. Fourth, magnesium-dependent phosphatidate cytidylyltransferase catalyzes the conversion of PA into CDP-diacylglycerol. Fifth, CDP-diacylglycerol--glycerol-3-phosphate 3-phosphatidyltransferase synthesizes phosphatidylglycerophosphate (PGP). Sixth, phosphatidylglycerophosphatase and protein-tyrosine phosphatase dephosphorylates PGP to form phosphatidylglycerol (PG). Last, cardiolipin synthase catalyzes the synthesis of cardiolipin by transferring a phosphatidyl group from a second CDP-diacylglycerol to PG. It requires a divalent metal cation cofactor.

References:
PMID 3027100, PMID 3755721, PMID 3015943, PMID 1721057, PMID 16682971, PMID 16141072